AGORA 1.03 Lactobacillus johnsonii NCC 533, a genome-scale metabolic model of Lactobacillus johnsonii NCC 533: subsystems with one or two reactions

Benzoate degradation
- 2-Hydroxymuconate ⇌ 4-Oxalocrotonate in the cytosol. 4-oxalocrotonate tautomerase, encoded by 257314.11.peg.1396.
- 2-Carboxy-2,5-dihydro-5-oxofuran-2-acetate + proton → 5-Oxo-4,5-dihydrofuran-2-acetate + carbon dioxide in the cytosol. 4-carboxymuconolactone decarboxylase (EC 4.1.1.44), encoded by 257314.11.peg.1608.

Pentose and glucuronate interconversions
- L-arabinitol + Nicotinamide adenine dinucleotide phosphate ⇌ L-arabinose + proton + Nicotinamide adenine dinucleotide phosphate - reduced in the cytosol. L-arabinitol:NADP oxidoreductase, encoded by 257314.11.peg.1655 or 257314.11.peg.1601 or 257314.11.peg.1034.
- L-Ribulose 5-phosphate ⇌ L-Xylulose 5-phosphate in the cytosol. L-ribulose-5-phosphate 3-epimerase, encoded by 257314.11.peg.1368.

Tryptophan metabolism
- 2 Acetyl-CoA ⇌ Acetoacetyl-CoA + Coenzyme A in the cytosol. Acetyl Coenzyme A C-Acetyltransferase (EC 2.3.1.9), encoded by 257314.11.peg.1448 or 257314.11.peg.1448.

Glutathione metabolism
- L-cysteinylglycine + Water → L-cysteine + Glycine in the cytosol. Alanyl Aminopeptidase (Cys-Gly) (EC 3.4.11.1, 3.4.11.2, 3.4.11.23), encoded by 257314.11.peg.1387 or 257314.11.peg.1434.
- 2 Reduced glutathione + Nicotinamide adenine dinucleotide phosphate ⇌ Oxidized glutathione + proton + Nicotinamide adenine dinucleotide phosphate - reduced in the cytosol. glutathione disulfide reductase, encoded by 257314.11.peg.46.

Nucleotide sugar metabolism
- dTTP + D-Glucose 1-phosphate + proton → dTDP-glucose(2-) + Diphosphate in the cytosol. Glucose-1-Phosphate Thymidylyltransferase (EC 2.7.7.24), encoded by 257314.11.peg.916.
- dTDP-glucose(2-) → dTDP-4-dehydro-6-deoxy-alpha-D-glucose(2-) + Water in the cytosol. DTDPglucose 4, 6-Dehydratase (EC 4.2.1.46), encoded by 257314.11.peg.915.

Lipopolysaccharide biosynthesis
- hydrogenphosphate + Sucrose ⇌ D-Fructose + D-Glucose 1-phosphate in the cytosol. Glucosyltransferase IV, reversible, encoded by 257314.11.peg.275.
- dTDP-4-dehydro-6-deoxy-L-mannose(2-) + proton + Nicotinamide adenine dinucleotide phosphate - reduced ⇌ dTDP-L-rhamnose + Nicotinamide adenine dinucleotide phosphate in the cytosol. dTDP-4-dehydrorhamnose reductase, reversible, encoded by 257314.11.peg.918.

tRNA Charging
- L-Glutamyl-tRNA(Glu) + proton + Nicotinamide adenine dinucleotide phosphate - reduced → L-Glutamate 1-semialdehyde + Nicotinamide adenine dinucleotide phosphate + tRNA (Glu) in the cytosol. glutamyl-tRNA reductase (EC 1.2.1.70), no gene assigned.
- ATP + L-glutamate(1-) + tRNA (Glu) → AMP + L-Glutamyl-tRNA(Glu) + Diphosphate in the cytosol. Glutamyl-tRNA synthetase (EC 6.1.1, 6.1.1.17, 6.1.1.24), encoded by 257314.11.peg.423.

Miscellaneous
- carbon dioxide + Water ⇌ proton + Bicarbonate in the cytosol. Carboxylic Acid Dissociation, no gene assigned.

Oxidative phosphorylation
- Water + Diphosphate → proton + 2 hydrogenphosphate in the cytosol. Inorganic Diphosphatase (EC 3.6.1.1), encoded by 257314.11.peg.1049.

Propanoate metabolism
- hydrogenphosphate + Propanoyl-CoA → Coenzyme A + Propanoyl phosphate in the cytosol. Phosphate acetyltransferase (EC 2.3.1.222, 2.3.1.8), encoded by 257314.11.peg.748.
- ADP + Propanoyl phosphate ⇌ ATP + propionate in the cytosol. Propionate kinase (EC 2.7.2.15), encoded by 257314.11.peg.513 or 257314.11.peg.777.

ROS detoxification
- Hydrogen peroxide + Reduced thioredoxin → 2 Water + Oxidized thioredoxin in the cytosol. hydrogen peroxide reductase (thioredoxin) (EC 1.11.1.15, 1.11.1.16), encoded by 257314.11.peg.508.

Others
- Water + Peptide-L-methionine + Oxidized thioredoxin ⇌ Peptide-L-methionine (R)-S-oxide + Reduced thioredoxin in the cytosol. Peptide-methionine thioredoxin-disulfide S-oxidoreductase, encoded by 257314.11.peg.1213.

Sulfur metabolism
- proton + Nicotinamide adenine dinucleotide phosphate - reduced + Oxidized thioredoxin ⇌ Nicotinamide adenine dinucleotide phosphate + Reduced thioredoxin in the cytosol. Thioredoxin reductase (EC 1.8.1.9), encoded by 257314.11.peg.716 or 257314.11.peg.529.

Unassigned
- ATP + D-glycerate → 3-Phospho-D-glycerate + ADP + proton in the cytosol. ATP:(R)-Glycerate 3-Phosphotransferase Ec:2.7.1.31, encoded by 257314.11.peg.1129.